Cardiolipin Biosynthesis CL(10:0/12:0/18:0/20:0) (PW003848)

Organism: Saccharomyces cerevisiae S288C
Source: YMDB

Reactions of these enzymes among the pathway's metabolites
1. PA(10:0/12:0) + Hydrogen Ion + Cytidine triphosphate => Pyrophosphate + CDP-DG(10:0/12:0); enzyme: Phosphatidate cytidylyltransferase (CDS1), Phosphatidate cytidylyltransferase, mitochondrial (TAM41)
2. CDP-DG(10:0/12:0) + Glycerol 3-phosphate => PGP(16:0/16:0) + Hydrogen Ion + Cytidine monophosphate; enzyme: CDP-diacylglycerol--glycerol-3-phosphate 3-phosphatidyltransferase (PGS1)
3. PGP(16:0/16:0) + water => phosphate + PG(16:0/16:0); enzyme: Phosphatidylglycerophosphatase GEP4, mitochondrial (GEP4)
4. PG(16:0/16:0) + CDP-DG(18:0/20:0) => Cytidine monophosphate + Hydrogen Ion + CL(10:0/12:0/18:0/20:0); enzyme: Cardiolipin synthase (CRD1)
5. CL(10:0/12:0/18:0/20:0) => 1-MLCL(0:0/12:0/18:0/20:0); enzyme: Cld1p (N1P9W4)
6. 2-MLCL(12:0/18:0/20:0/0:0) => CL(10:0/12:0/18:0/20:0); enzyme: Taz1p (N1NWI7)

Proteins
Probable 1-acyl-sn-glycerol-3-phosphate acyltransferase (SLC1, YDL052C, P33333); Glycerol-3-phosphate O-acyltransferase 1 (GPT1, YBL011W, P32784); Glycerol-3-phosphate O-acyltransferase 2 (GPT2, YKR067W, P36148); Lysophospholipid acyltransferase (ALE1, YOR175C, Q08548); CDP-diacylglycerol--glycerol-3-phosphate 3-phosphatidyltransferase (PGS1, YCL004W, P25578); Phosphatidate cytidylyltransferase (CDS1, YBR029C, P38221); Cardiolipin synthase (CRD1, YDL142C, Q07560); Lipase 5 (TGL5, YOR081C, Q12043); Lipase 4 (TGL4, YKR089C, P36165); Phosphatidylglycerophosphatase GEP4, mitochondrial (GEP4, YHR100C, P38812); Taz1p (N1NWI7); Cld1p (N1P9W4); Mitochondrial distribution and morphology protein 35 (MDM35, YKL053C-A, O60200); Mitochondrial distribution and morphology protein 10 (MDM10, YAL010C, P18409); Maintenance of mitochondrial morphology protein 1 (MMM1, YLL006W, P41800); Mitochondrial distribution and morphology protein 34 (MDM34, YGL219C, P53083); Phosphatidate cytidylyltransferase, mitochondrial (TAM41, YGR046W, P53230); Protein UPS1, mitochondrial (UPS1, YLR193C, Q05776); Lysophosphatidic acid:oleoyl-CoA acyltransferase 1 (LOA1, YPR139C, Q06508); Mitochondrial distribution and morphology protein 12 (MDM12, YOL009C, Q92328)

Metabolites
Coenzyme A; Glycerol 3-phosphate; Pyrophosphate; LPA(16:0/0:0); Cytidine triphosphate; Palmityl-CoA; Dihydroxyacetone phosphate; Cytidine monophosphate; NADPH; NADP; hexadec-2-enoyl-CoA; palmitoyl-CoA; hydron; water; phosphate; PA(16:0/16:1(9Z)); CL(10:0/12:0/18:0/20:0); 1-MLCL(0:0/12:0/18:0/20:0); 2-MLCL(12:0/18:0/20:0/0:0); CDP-DG(10:0/12:0); CDP-DG(18:0/20:0); PA(10:0/12:0); PGP(16:0/16:0); PG(16:0/16:0); Glycerone phosphate